vitamin E biosynthesis (tocopherols) in Roseicyclus elongatus
Subsystem of Roseibacterium-elongatum (paromita98/RECONSTRUCTION-OF-GENOME-SCALE-METABOLIC-MODEL), a genome-scale metabolic model of Roseicyclus elongatus. It holds 4 reactions and 2 genes.

1. Phenylpyruvate:oxygen oxidoreductase (hydroxylating,decarboxylating), EC 1.13.11.27
   O2 + Phenylpyruvate → CO2 + 2-Hydroxyphenylacetate  (cytosol)
   Genes: NZ_CP004372_1_1929502_1930533
   MetaNetX MNXR103126

2. 4-Hydroxyphenylpyruvate:oxygen oxidoreductase (hydroxylating,decarboxylating), EC 1.13.11.27
   O2 + p-hydroxyphenylpyruvate → CO2 + Homogentisate  (cytosol)
   Genes: NZ_CP004372_1_1929502_1930533
   KEGG R02521; MetaNetX MNXR94843

3. S-adenosyl-L-methionine:gamma-tocopherol 5-O-methyltransferase, EC 2.1.1.95
   S-Adenosyl-L-methionine + gamma-Tocopherol → H+ + S-Adenosyl-homocysteine + Vitamin E  (cytosol)
   Genes: NZ_CP004372_1_2648987_2650246
   KEGG R07236; MetaNetX MNXR104912

4. S-adenosyl-L-methionine:delta-tocopherol 5-O-methyltransferase, EC 2.1.1.95
   S-Adenosyl-L-methionine + delta-Tocopherol → H+ + S-Adenosyl-homocysteine + beta-Tocopherol  (cytosol)
   Genes: NZ_CP004372_1_2648987_2650246
   KEGG R07504; MetaNetX MNXR104911

Genes: NZ_CP004372_1_1929502_1930533, NZ_CP004372_1_2648987_2650246